# Lysine biosynthesis - Lactobacillus amylovorus GRL1118
KEGG pathway lay00300
Organism: Lactobacillus amylovorus GRL1118 (Prokaryotes > Bacteria > Bacilli > Lactobacillus)
The steps and any description are KEGG's general ones. This genome's genes are matched to them by orthology.
Class: Metabolism > Amino acid metabolism

[Lysine biosynthesis, acetyl-DAP pathway, aspartate => lysine (module M00525, complete in this genome)]
1) L-Aspartate => 4-Phospho-L-aspartate. ATP + L-Aspartate <=> ADP + 4-Phospho-L-aspartate (R00480, EC 2.7.2.4). Catalysed by aspartate kinase: LAB52_04250.
2) 4-Phospho-L-aspartate => L-Aspartate 4-semialdehyde. L-Aspartate 4-semialdehyde + Orthophosphate + NADP+ <=> 4-Phospho-L-aspartate + NADPH + H+ (R02291, EC 1.2.1.11). Catalysed by aspartate-semialdehyde dehydrogenase: LAB52_04285.
3) L-Aspartate 4-semialdehyde => (2S,4S)-4-Hydroxy-2,3,4,5-tetrahydrodipicolinate. L-Aspartate 4-semialdehyde + Pyruvate <=> (2S,4S)-4-Hydroxy-2,3,4,5-tetrahydrodipicolinate + H2O (R10147, EC 4.3.3.7). Catalysed by 4-hydroxy-tetrahydrodipicolinate synthase: LAB52_04270.
4) (2S,4S)-4-Hydroxy-2,3,4,5-tetrahydrodipicolinate => 2,3,4,5-Tetrahydrodipicolinate. 2,3,4,5-Tetrahydrodipicolinate + NAD+ + H2O <=> (2S,4S)-4-Hydroxy-2,3,4,5-tetrahydrodipicolinate + NADH + H+ (R04198, EC 1.17.1.8). Catalysed by 4-hydroxy-tetrahydrodipicolinate reductase: LAB52_04275. Alternatively: 2,3,4,5-Tetrahydrodipicolinate + NADP+ + H2O <=> (2S,4S)-4-Hydroxy-2,3,4,5-tetrahydrodipicolinate + NADPH + H+ (R04199, EC 1.17.1.8). Catalysed by 4-hydroxy-tetrahydrodipicolinate reductase: LAB52_04275.
5) 2,3,4,5-Tetrahydrodipicolinate => N-Acetyl-L-2-amino-6-oxopimelate. 2,3,4,5-Tetrahydrodipicolinate + Acetyl-CoA + H2O <=> N-Acetyl-L-2-amino-6-oxopimelate + CoA (R04364, EC 2.3.1.89). Catalysed by tetrahydrodipicolinate N-acetyltransferase: LAB52_04260.
6) N-Acetyl-L-2-amino-6-oxopimelate => N6-Acetyl-LL-2,6-diaminoheptanedioate. N6-Acetyl-LL-2,6-diaminoheptanedioate + 2-Oxoglutarate <=> N-Acetyl-L-2-amino-6-oxopimelate + L-Glutamate (R04467, EC 2.6.1.-). Catalysed by aminotransferase: LAB52_02565, LAB52_04280, LAB52_04675.
7) N6-Acetyl-LL-2,6-diaminoheptanedioate <=> LL-2,6-Diaminoheptanedioate. N6-Acetyl-LL-2,6-diaminoheptanedioate + H2O <=> Acetate + LL-2,6-Diaminoheptanedioate (R02733, EC 3.5.1.47). Catalysed by N-acetyldiaminopimelate deacetylase: LAB52_04265.
8) LL-2,6-Diaminoheptanedioate <=> meso-2,6-Diaminoheptanedioate (R02735, EC 5.1.1.7). Catalysed by diaminopimelate epimerase: dapF (LAB52_04245).
9) meso-2,6-Diaminoheptanedioate => L-Lysine. meso-2,6-Diaminoheptanedioate <=> L-Lysine + CO2 (R00451, EC 4.1.1.20). Catalysed by diaminopimelate decarboxylase: LAB52_04255.

[Further reactions]
meso-2,6-Diaminoheptanedioate => UDP-N-acetylmuramoyl-L-alanyl-gamma-D-glutamyl-meso-2,6-diaminopimelate. ATP + UDP-N-acetylmuramoyl-L-alanyl-D-glutamate + meso-2,6-Diaminoheptanedioate <=> ADP + Orthophosphate + UDP-N-acetylmuramoyl-L-alanyl-gamma-D-glutamyl-meso-2,6-diaminopimelate (R02788, EC 6.3.2.13). Catalysed by UDP-N-acetylmuramoyl-L-alanyl-D-glutamate--2,6-diaminopimelate ligase: murE (LAB52_08960).
UDP-N-acetylmuramoyl-L-alanyl-gamma-D-glutamyl-meso-2,6-diaminopimelate => UDP-N-acetylmuramoyl-L-alanyl-D-glutamyl-6-carboxy-L-lysyl-D-alanyl-D-alanine. ATP + UDP-N-acetylmuramoyl-L-alanyl-gamma-D-glutamyl-meso-2,6-diaminopimelate + D-Alanyl-D-alanine <=> ADP + Orthophosphate + UDP-N-acetylmuramoyl-L-alanyl-D-glutamyl-6-carboxy-L-lysyl-D-alanyl-D-alanine (R04617, EC 6.3.2.10). Catalysed by UDP-N-acetylmuramoyl-tripeptide--D-alanyl-D-alanine ligase: LAB52_01310.

[Compounds on the reference map, across all species]
Acetyl-CoA; 2-Oxoglutarate; L-Lysine; L-Aspartate; L-Homoserine; 2-Oxoadipate; L-Aspartate 4-semialdehyde; N6-(L-1,3-Dicarboxypropyl)-L-lysine; LL-2,6-Diaminoheptanedioate; meso-2,6-Diaminoheptanedioate; L-2-Aminoadipate; (R)-2-Hydroxybutane-1,2,4-tricarboxylate; 4-Phospho-L-aspartate; L-2-Amino-6-oxoheptanedioate; 2,3,4,5-Tetrahydrodipicolinate; (Z)-But-1-ene-1,2,4-tricarboxylate; L-2-Aminoadipate 6-semialdehyde; N6-Acetyl-LL-2,6-diaminoheptanedioate; N-Succinyl-LL-2,6-diaminoheptanedioate; N-Succinyl-2-L-amino-6-oxoheptanedioate; UDP-N-acetylmuramoyl-L-alanyl-gamma-D-glutamyl-meso-2,6-diaminopimelate; UDP-N-acetylmuramoyl-L-alanyl-D-glutamyl-6-carboxy-L-lysyl-D-alanyl-D-alanine; alpha-Aminoadipoyl-S-acyl enzyme; N-Acetyl-L-2-amino-6-oxopimelate; L-2-Aminoadipate adenylate; Homoisocitrate; L-Pyrrolysine; LysW-gamma-L-alpha-aminoadipate; LysW-gamma-L-alpha-aminoadipyl 6-phosphate; LysW-gamma-L-alpha-aminoadipate 6-semialdehyde; LysW-gamma-L-lysine; (2S,4S)-4-Hydroxy-2,3,4,5-tetrahydrodipicolinate; (2R,3R)-3-Methylornithine; (2R,3R)-3-Methylornithinyl-N6-lysine; (2R,3R)-3-Methylglutamyl-5-semialdehyde-N6-lysine

[Modules complete in this genome]
Lysine biosynthesis, acetyl-DAP pathway, aspartate => lysine (M00525)

[Related pathways]
Glycolysis / Gluconeogenesis; Citrate cycle (TCA cycle); Alanine, aspartate and glutamate metabolism; Glycine, serine and threonine metabolism; Lysine degradation; Peptidoglycan biosynthesis; Pyruvate metabolism
